Reactions with no subsystem in Helicobacter pylori (strain P12) (part 3 of 3)
Subsystem of Path2Models BMID000000142024, a genome-scale metabolic model of Helicobacter pylori (strain P12). It holds 419 reactions and 212 genes.

291. MNXR24126_i
   diphosphate(3-) + AMP + a tRNA 2-thiouridine34 + a [TusE sulfur carrier protein]-L-cysteine ⇌ a tRNA uridine34 + a [TusE sulfur carrier protein]-S-sulfanylcysteine + ATP  (intracellular)
   Genes: MetaCyc_GJ8D_1338_MONOMER

292. MNXR14612_i, EC 2.7.7.48, 2.7.7.6
   diphosphate(3-) + RNA ⇌ RNA + ribonucleoside triphosphate  (intracellular)
   Genes: MetaCyc_GJ8D_1196_MONOMER or MetaCyc_GJ8D_1299_MONOMER

293. MNXR17217_i, EC 2.7.7.56, 2.7.7.8
   RNA + ribonucleoside diphosphate ⇌ RNA + phosphate  (intracellular)
   Genes: MetaCyc_GJ8D_1219_MONOMER

294. MNXR61660_i, EC 3.1.27.1, 3.1.27.5
   RNA + H2O ⇌ a 3' phosphooligonucleotide + nucleoside 3'-phosphate  (intracellular)
   Genes: MetaCyc_GJ8D_1420_MONOMER

295. Nucleoside-2',3'-cyclic-phosphate 3'-nucleotidohydrolase, EC 3.1.4.16
   H2O + a nucleoside 2',3'-cyclic phosphate ⇌ H(+) + nucleoside 3'-phosphate  (intracellular)
   Genes: MetaCyc_GJ8D_113_MONOMER
   KEGG R03423

296. ATP:nucleoside-diphosphate phosphotransferase, EC 2.7.4.6
   H(+) + ATP + ribonucleoside diphosphate ⇌ ribonucleoside triphosphate + ADP  (intracellular)
   Genes: MetaCyc_GJ8D_206_MONOMER
   KEGG R00331

297. MNXR63945_i, EC 3.1.7.2
   H(+) + diphosphate(3-) + GTP ⇌ H(+) + guanosine 3'-diphosphate 5'-triphosphate + H2O  (intracellular)
   Genes: MetaCyc_GJ8D_799_MONOMER

298. MNXR63860_i, EC 2.7.7.77
   H(+) + MoO2-molybdopterin cofactor + GTP ⇌ diphosphate(3-) + Mo(VI)-molybdopterin guanine dinucleotide  (intracellular)
   Genes: MetaCyc_GJ8D_793_MONOMER

299. MNXR63196_i, EC 6.3.4.19
   2 H(+) + diphosphate(3-) + AMP + a [tRNAIle2]-2-lysidine34 ⇌ a [tRNAIle2]-cytidine34 + ATP + L-lysinium(1+)  (intracellular)
   Genes: MetaCyc_GJ8D_750_MONOMER

300. MNXR55232_i
   2-Amino-4-hydroxy-6-hydroxymethyl-7,8-dihydropteridine diphosphate + 4-(β-D-ribofuranosyl)aminobenzene-5'-phosphate ⇌ 2 H(+) + diphosphate(3-) + 7,8-H2pterin-6-yl-methyl-4-(β-D-ribofuranosyl)aminobenzene 5'-phosphate  (intracellular)
   Genes: MetaCyc_GJ8D_1238_MONOMER

301. Deoxynucleoside triphosphate:DNA deoxynucleotidyltransferase, EC 2.7.7.31, 2.7.7.49, 2.7.7.7
   2'-deoxyribonucleoside triphosphate + DNA ⇌ diphosphate(3-) + DNA  (intracellular)
   Genes: MetaCyc_GJ8D_522_MONOMER or MetaCyc_GJ8D_740_MONOMER or MetaCyc_GJ8D_1237_MONOMER or MetaCyc_GJ8D_1253_MONOMER or MetaCyc_GJ8D_1481_MONOMER or MetaCyc_GJ8D_1491_MONOMER or MetaCyc_GJ8D_1571_MONOMER
   KEGG R00379

302. MNXR61655_i, EC 3.1.26.4
   H2O + a RNA-DNA hybrid ⇌ DNA + a nucleoside monophosphate  (intracellular)
   Genes: MetaCyc_GJ8D_688_MONOMER or MetaCyc_GJ8D_1327_MONOMER

303. MNXR38001_i, EC 3.1.13.5
   a tRNA precursor with a 5' extension and a short 3' extension ⇌ a tRNA precursor with a 5' extension + a nucleoside monophosphate  (intracellular)

304. MNXR37999_i, EC 2.7.7.56
   ribonucleoside diphosphate + a tRNA precursor with a 5' extension ⇌ a tRNA precursor with a 5' extension and a short 3' extension + phosphate  (intracellular)

305. MNXR19665_i, EC 3.1.26.5
   a tRNA precursor with a 5' extension and a short 3' extension ⇌ a single-stranded RNA + a tRNA precursor with a short 3' extension  (intracellular)
   Genes: MetaCyc_GJ8D_1420_MONOMER or MetaCyc_GJ8D_1468_MONOMER

306. MNXR19663_i, EC 3.1.26.3
   RNase III mRNA processing substrate ⇌ RNase III processing product mRNA + 2 a single-stranded RNA  (intracellular)
   Genes: MetaCyc_GJ8D_689_MONOMER or MetaCyc_GJ8D_1420_MONOMER

307. MNXR24321_i, EC 3.1.26.12
   RNase E mRNA processing substrate ⇌ RNase E processing product mRNA + a single-stranded RNA  (intracellular)
   Genes: MetaCyc_GJ8D_1420_MONOMER

308. MNXR19661_i, EC 3.1.26.12
   RNase E degradation substrate mRNA ⇌ a single-stranded RNA  (intracellular)
   Genes: MetaCyc_GJ8D_1420_MONOMER

309. MNXR24322_i, EC 3.1.26.12
   5S rRNA + 2 a single-stranded RNA ⇌ 9S rRNA  (intracellular)
   Genes: MetaCyc_GJ8D_1420_MONOMER

310. MNXR24308_i, EC 3.1.26.5
   a tRNA precursor with a 5' extension ⇌ a single-stranded RNA + an uncharged tRNA  (intracellular)
   Genes: MetaCyc_GJ8D_1420_MONOMER

311. MNXR24323_i, EC 3.1.26.12
   RNase G degradation substrate mRNA ⇌ 2 a single-stranded RNA  (intracellular)
   Genes: MetaCyc_GJ8D_1420_MONOMER

312. MNXR38002_i, EC 3.1.13.5
   a tRNA precursor with a short 3' extension ⇌ an uncharged tRNA + a nucleoside monophosphate  (intracellular)

313. MNXR38000_i, EC 2.7.7.56
   ribonucleoside diphosphate + an uncharged tRNA ⇌ a tRNA precursor with a short 3' extension + phosphate  (intracellular)

314. MNXR37944_i, EC 3.1.13.1
   a tRNA precursor with a 5' extension and a long 3' trailer ⇌ a tRNA precursor with a 5' extension + a nucleoside monophosphate  (intracellular)
   Genes: MetaCyc_GJ8D_1254_MONOMER

315. MNXR36846_i, EC 3.1.11.2
   DNA ⇌ DNA + a nucleoside monophosphate  (intracellular)
   Genes: MetaCyc_GJ8D_1544_MONOMER

316. MNXR61637_i, EC 3.1.11.6
   H2O + single-stranded DNA ⇌ a single-stranded oligodeoxyribonucleotide + a nucleoside monophosphate  (intracellular)
   Genes: MetaCyc_GJ8D_267_MONOMER or MetaCyc_GJ8D_1503_MONOMER

317. MNXR37998_i, EC 3.1.13.1
   a tRNA precursor with a 5' extension and a long 3' trailer ⇌ a tRNA precursor with a 5' extension and a short 3' extension + a nucleoside monophosphate  (intracellular)
   Genes: MetaCyc_GJ8D_1420_MONOMER

318. MNXR24313_i, EC 3.1.26.12
   a polycistronic tRNA precursor ⇌ a tRNA precursor with a 5' extension and a short 3' extension + a polycistronic tRNA precursor  (intracellular)
   Genes: MetaCyc_GJ8D_1420_MONOMER

319. MNXR24306_i, EC 3.1.26.12
   a polycistronic tRNA precursor ⇌ a polycistronic tRNA precursor + a tRNA precursor with a 5' extension and a long 3' trailer  (intracellular)
   Genes: MetaCyc_GJ8D_1420_MONOMER

320. MNXR36848_i, EC 3.1.13.1
   a nucleoside monophosphate ⇌ RNase II degradation substrate mRNA  (intracellular)
   Genes: MetaCyc_GJ8D_1420_MONOMER

321. MNXR61738_i, EC 3.2.2.21
   DNA + an alkylated nucleobase ⇌ an alkylated DNA + H2O  (intracellular)
   Genes: MetaCyc_GJ8D_624_MONOMER

322. MNXR62071_i, EC 2.7.7.19
   ATP + messenger RNA ⇌ diphosphate(3-) + messenger RNA  (intracellular)
   Genes: MetaCyc_GJ8D_666_MONOMER

323. diphosphate phosphohydrolase, EC 3.6.1.1
   H(+) + 2 phosphate ⇌ diphosphate(3-) + H2O  (intracellular)
   Genes: MetaCyc_GJ8D_643_MONOMER
   KEGG R00004

324. MNXR20058_i, EC 6.3.4.9
   diphosphate(3-) + AMP + [methylmalonyl-CoA:pyruvate carboxytransferase] ⇌ a apo-[methylmalonyl-CoA:pyruvate carboxytransferase] + ATP + biotin  (intracellular)
   Genes: MetaCyc_GJ8D_1137_MONOMER

325. MNXR62135_i, EC 2.9.1.2
   selenophosphate + O-phospho-L-seryl-tRNA(Sec) ⇌ diphosphate(3-) + H2O + L-selenocysteinyl-tRNA(Sec)  (intracellular)
   Genes: MetaCyc_GJ8D_1534_MONOMER

326. MNXR20784_i, EC 6.3.4.5
   H(+) + canavaninosuccinate + diphosphate(3-) + AMP ⇌ O-ureidohomoserine + ATP + L-aspartate(1-)  (intracellular)
   Genes: MetaCyc_GJ8D_16_MONOMER

327. MNXR61806_i, EC 3.4.24.32, 3.5.1.28
   H2O + peptidoglycan ⇌ N-acetylmuramate + a peptide  (intracellular)
   Genes: MetaCyc_GJ8D_796_MONOMER

328. MNXR61805_i, EC 3.4.24.3, 3.4.24.7
   a peptide ⇌ a collagen  (intracellular)
   Genes: MetaCyc_GJ8D_173_MONOMER

329. MNXR61958_i, EC 2.3.2.2
   5-L-glutamyl amino acid + a peptide ⇌ a (5-L-glutamyl)-L-peptide + an L-amino acid  (intracellular)
   Genes: MetaCyc_GJ8D_1114_MONOMER

330. MNXR61739_i, EC 3.4.11.1, 3.4.11.14, 3.4.11.16, 3.4.11.9, 3.4.16.5, 3.4.17.1, 3.4.17.18, 3.4.17.19
   H2O + a peptide ⇌ an L-amino acid + a peptide  (intracellular)
   Genes: MetaCyc_GJ8D_590_MONOMER

331. MNXR61786_i, EC 3.4.21.89
   H2O + a peptide with a leader sequence ⇌ a leader sequence + a peptide  (intracellular)
   Genes: MetaCyc_GJ8D_596_MONOMER

332. MNXR61742_i, EC 3.4.11.15, 3.4.11.20, 3.4.11.21, 3.4.11.3, 3.4.11.6, 3.4.18.1, 3.4.21.-, 3.4.21.1, 3.4.21.10, 3.4.21.100, 3.4.21.102, 3.4.21.103, 3.4.21.106, 3.4.21.107, 3.4.21.108, 3.4.21.109, 3.4.21.112, 3.4.21.117, 3.4.21.118, 3.4.21.12, 3.4.21.19, 3.4.21.2, 3.4.21.20, 3.4.21.25, 3.4.21.26, 3.4.21.3, 3.4.21.34, 3.4.21.35, 3.4.21.36, 3.4.21.37, 3.4.21.39, 3.4.21.4, 3.4.21.48, 3.4.21.49, 3.4.21.50, 3.4.21.53, 3.4.21.57, 3.4.21.59, 3.4.21.61, 3.4.21.62, 3.4.21.63, 3.4.21.64, 3.4.21.65, 3.4.21.66, 3.4.21.67, 3.4.21.70, 3.4.21.71, 3.4.21.76, 3.4.21.78, 3.4.21.79, 3.4.21.80, 3.4.21.81, 3.4.21.82, 3.4.21.90, 3.4.21.91, 3.4.21.92, 3.4.21.93, 3.4.21.94, 3.4.21.96, 3.4.21.97, 3.4.21.99, 3.4.22.1, 3.4.22.10, 3.4.22.15, 3.4.22.16, 3.4.22.2, 3.4.22.25, 3.4.22.27, 3.4.22.3, 3.4.22.30, 3.4.22.31, 3.4.22.32, 3.4.22.33, 3.4.22.34, 3.4.22.35, 3.4.22.37, 3.4.22.38, 3.4.22.39, 3.4.22.41, 3.4.22.42, 3.4.22.43, 3.4.22.44, 3.4.22.46, 3.4.22.47, 3.4.22.48, 3.4.22.50, 3.4.22.51, 3.4.22.52, 3.4.22.6, 3.4.22.67, 3.4.22.7, 3.4.22.8, 3.4.23.1, 3.4.23.12, 3.4.23.16, 3.4.23.18, 3.4.23.19, 3.4.23.2, 3.4.23.20, 3.4.23.21, 3.4.23.22, 3.4.23.23, 3.4.23.24, 3.4.23.25, 3.4.23.26, 3.4.23.28, 3.4.23.29, 3.4.23.3, 3.4.23.30, 3.4.23.31, 3.4.23.32, 3.4.23.34, 3.4.23.40, 3.4.23.41, 3.4.23.42, 3.4.23.44, 3.4.23.47, 3.4.23.49, 3.4.23.5, 3.4.24.1, 3.4.24.11, 3.4.24.12, 3.4.24.15, 3.4.24.17, 3.4.24.18, 3.4.24.20, 3.4.24.21, 3.4.24.22, 3.4.24.23, 3.4.24.24, 3.4.24.25, 3.4.24.26, 3.4.24.27, 3.4.24.28, 3.4.24.29, 3.4.24.30, 3.4.24.31, 3.4.24.33, 3.4.24.34, 3.4.24.35, 3.4.24.36, 3.4.24.37, 3.4.24.38, 3.4.24.39, 3.4.24.40, 3.4.24.41, 3.4.24.42, 3.4.24.43, 3.4.24.44, 3.4.24.45, 3.4.24.46, 3.4.24.47, 3.4.24.48, 3.4.24.49, 3.4.24.50, 3.4.24.51, 3.4.24.52, 3.4.24.53, 3.4.24.54, 3.4.24.6, 3.4.24.60, 3.4.24.61, 3.4.24.62, 3.4.24.63, 3.4.24.65, 3.4.24.66, 3.4.24.67, 3.4.24.69, 3.4.24.72, 3.4.24.73, 3.4.24.74, 3.4.24.78, 3.4.24.81, 3.4.24.83, 3.4.24.85, 3.4.25.1, 5.3.4.1
   protein polypeptide chain ⇌ a peptide  (intracellular)
   Genes: MetaCyc_GJ8D_34_MONOMER or MetaCyc_GJ8D_438_MONOMER or MetaCyc_GJ8D_1414_MONOMER

333. MNXR62026_i, EC 2.1.2.9
   (6S)-5,6,7,8-tetrahydrofolate + N-formylmethionyl-tRNA(fMet) ⇌ 10-formyltetrahydrofolate(2-) + L-methionyl-tRNA(fMet)  (intracellular)
   Genes: MetaCyc_GJ8D_1138_MONOMER

334. MNXR37222_i, EC 2.5.1.61
   4 H(+) + H2O + 4 porphobilinogen(1-) ⇌ 4 H(+) + 4 NH4(+) + hydroxymethylbilane  (intracellular)
   Genes: MetaCyc_GJ8D_245_MONOMER

335. MNXR32575_i, EC 4.2.1.75
   H2O + uroporphyrinogen III(8-) ⇌ hydroxymethylbilane  (intracellular)
   Genes: MetaCyc_GJ8D_1230_MONOMER

336. MNXR24226_i
   H(+) + NH4(+) ⇌ NH4(+)  (intracellular)

337. MNXR62931_i, EC 1.4.3.19
   H(+) + 2-iminoacetate + H2O ⇌ NH4(+) + glyoxylate  (intracellular)

338. MNXR64187_i, EC 6.2.1.5
   ADP + phosphate + succinyl-CoA ⇌ CoA + succinate(2-) + ATP  (intracellular)

339. MNXR61630_i, EC 2.8.3.5
   3-oxo monocarboxylic acid + succinyl-CoA ⇌ 3-oxo-fatty acyl-CoA(4-) + succinate(2-)  (intracellular)
   Genes: MetaCyc_GJ8D_716_MONOMER or MetaCyc_GJ8D_717_MONOMER

340. MNXR64155_i, EC 2.8.3.5
   acetoacetate + succinyl-CoA ⇌ succinate(2-) + acetoacetyl-CoA  (intracellular)
   Genes: MetaCyc_GJ8D_716_MONOMER or MetaCyc_GJ8D_717_MONOMER

341. MNXR61623_i, EC 2.8.3.9
   acetoacetate + butanoyl-CoA ⇌ butyrate + acetoacetyl-CoA  (intracellular)

342. MNXR61980_i, EC 2.3.1.46
   CoA + O-succinyl-L-homoserinate(1-) ⇌ L-homoserine zwitterion + succinyl-CoA  (intracellular)

343. MNXR22144_i, EC 3.1.1.32
   H2O + 1-palmitoyl-2-linoleoyl-phosphatidylcholine ⇌ H(+) + palmitate + 2-18:2(9Z,12Z)-lysophosphatidylcholine  (intracellular)
   Genes: MetaCyc_GJ8D_521_MONOMER

344. MNXR61853_i, EC 2.3.1.169
   CoA + a [methyl-Co(III) corrinoid Fe-S protein] + carbon monoxide ⇌ acetyl-CoA(4-) + a [Co(I) corrinoid Fe-S protein]  (intracellular)
   Genes: MetaCyc_GJ8D_412_MONOMER

345. MNXR62348_i, EC 3.4.16.4
   a peptidoglycan dimer (meso-diaminopimelate containing) + 2 H2O ⇌ a peptidoglycan with D,D cross-links (meso-diaminopimelate containing) + 2 D-alanine zwitterion + Undecaprenyl diphosphate  (intracellular)
   Genes: MetaCyc_GJ8D_1592_MONOMER

346. MNXR21182_i
   4 H2O + 2 a peptidoglycan dimer (mycobacteria) ⇌ H(+) + a peptidoglycan with D,D cross-links (mycobacteria) + 4 D-alanine zwitterion + ω, mono-trans,octa-cis-decaprenyl diphosphate  (intracellular)
   Genes: MetaCyc_GJ8D_618_MONOMER

347. MNXR21372_i, EC 2.4.1.-
   H(+) + ω, mono-trans,octa-cis-decaprenyl diphosphate + a peptidoglycan dimer (mycobacteria) ⇌ 2 N-acetylglucosamine--N-acetylmuramyl-(pentapeptide) pyrophosphoryl-decaprenol  (intracellular)
   Genes: MetaCyc_GJ8D_618_MONOMER

348. MNXR62270_i, EC 2.4.1.227
   H(+) + N-acetylglucosamine--N-acetylmuramyl-(pentapeptide) pyrophosphoryl-decaprenol + UDP ⇌ N-acetylmuramoyl-pentapeptide-diphospho-decaprenol + UDP-N-acetyl-alpha-D-glucosamine(2-)  (intracellular)
   Genes: MetaCyc_GJ8D_1153_MONOMER

349. MNXR62269_i, EC 2.7.8.-
   UDP-N-acetylmuramoyl-L-alanyl-D-glutamyl-6-carboxy-L-lysyl-D-alanyl-D-alanine + trans,octacis-decaprenyl phosphate ⇌ N-acetylmuramoyl-pentapeptide-diphospho-decaprenol + UMP(2-)  (intracellular)
   Genes: MetaCyc_GJ8D_515_MONOMER

350. MNXR64216_i, EC 3.6.1.45
   H2O + UDP-sugar ⇌ 2 H(+) + alpha-D-hexose 1-phosphate(2-) + UMP(2-)  (intracellular)
   Genes: MetaCyc_GJ8D_527_MONOMER

351. MNXR37391_i, EC 2.7.8.13
   ditrans,octacis-undecaprenyl phosphate + UDP-N-acetylmuramoyl-L-alanyl-γ-D-glutamyl-L-lysyl-D-alanine ⇌ N-acetylmuramoyl-L-alanyl-γ-D-glutamyl-L-lysyl- D-alanyl-diphosphoundecaprenol + UMP(2-)  (intracellular)
   Genes: MetaCyc_GJ8D_515_MONOMER

352. MNXR62354_i, EC 2.4.1.227
   H(+) + N-acetylmuramoyl-L-alanyl-D-glutamyl-L-lysyl-D-alanine-diphosphoundecaprenyl-N-acetylglucosamine + UDP ⇌ N-acetylmuramoyl-L-alanyl-γ-D-glutamyl-L-lysyl- D-alanyl-diphosphoundecaprenol + UDP-N-acetyl-alpha-D-glucosamine(2-)  (intracellular)
   Genes: MetaCyc_GJ8D_1153_MONOMER

353. MNXR36198_i, EC 2.7.8.13
   UDP-N-acetylmuramoyl-L-alanyl-gamma-D-glutamyl-L-lysyl-D-alanyl-D-alanine(3-) + ditrans,octacis-undecaprenyl phosphate ⇌ undecaprenyldiphosphonato-N-acetylmuramoyl-L-alanyl-D-gamma-glutamyl-L-lysyl-D-alanyl-D-alanine + UMP(2-)  (intracellular)
   Genes: MetaCyc_GJ8D_515_MONOMER

354. MNXR21181_i
   4 H2O + 2 a peptidoglycan dimer (mycobacteria) ⇌ H(+) + a peptidoglycan with L,D cross-links (mycobacteria) + 4 D-alanine zwitterion + ω, mono-trans,octa-cis-decaprenyl diphosphate  (intracellular)

355. MNXR61525_i, EC 2.4.1.129
   undecaprenyldiphosphonato-N-acetyl-(N-acetylglucosaminyl)muramoyl-L-alanyl-gamma-D-glutamyl-L-lysyl-D-alanyl-D-alanine + peptidoglycan ⇌ peptidoglycan + Undecaprenyl diphosphate  (intracellular)
   Genes: MetaCyc_GJ8D_618_MONOMER

356. MNXR63920_i, EC 2.4.1.129
   H(+) + a peptidoglycan dimer (meso-diaminopimelate containing) + Undecaprenyl diphosphate ⇌ 2 N-acetylmuramoyl-L-alanyl-D-glutamyl-meso-2,6-diaminopimelyl-D-alanyl-D-alanine-diphosphoundecaprenyl-N-acetylglucosamine  (intracellular)
   Genes: MetaCyc_GJ8D_618_MONOMER

357. MNXR22800_i
   2 a biotinylated [BCCP monomer] ⇌ a biotinylated [BCCP dimer]  (intracellular)

358. MNXR22557_i
   pyruvate + hydroxylamine ⇌ H2O + pyruvate oxime  (intracellular)

359. citrate hydroxymutase, EC 4.2.1.3
   isocitrate(3-) ⇌ citrate  (intracellular)
   Genes: HPP12_0788
   KEGG R01324

360. GTP 7,8-8,9-dihydrolase, EC 3.5.4.16
   H2O + GTP ⇌ H(+) + formate + 7,8-dihydroneopterin 3'-triphosphate(4-)  (intracellular)
   Genes: MetaCyc_GJ8D_943_MONOMER
   KEGG R00424

361. Formyl-L-methionyl peptide amidohydrolase, EC 3.5.1.88
   H2O + formyl-L-methionyl peptide ⇌ H(+) + formate + methionyl peptide  (intracellular)
   Genes: MetaCyc_GJ8D_815_MONOMER
   KEGG R05635

362. glycinamide ribonucleotide transformylase, EC 2.1.2.-
   H(+) + N(2)-formyl-N(1)-(5-phospho-D-ribosyl)glycinamide(2-) + ADP + phosphate ⇌ ATP + formate + N(1)-(5-phospho-D-ribosyl)glycinamide(1-)  (intracellular)
   KEGG R06974

363. MNXR64197_i, EC 3.1.2.2
   H2O + a 2,3,4-saturated fatty acyl CoA ⇌ H(+) + CoA + a 2,3,4-saturated fatty acid  (intracellular)
   Genes: MetaCyc_GJ8D_904_MONOMER

364. Acyl-CoA hydrolase, EC 3.1.2.18, 3.1.2.19, 3.1.2.20
   H2O + acyl-CoA ⇌ H(+) + CoA + fatty acid anion  (intracellular)
   Genes: MetaCyc_GJ8D_904_MONOMER
   KEGG R00383

365. MNXR19655_i, EC 3.1.22.4
   DNA combined with exogenous DNA to form a recombinational junction ⇌ resolution of recombinational junction formation of two intact strands  (intracellular)
   Genes: MetaCyc_GJ8D_893_MONOMER

366. MNXR24189_i
   H(+) + heptosyl-Kdo2-lipid IVA + ADP ⇌ (KDO)2-lipid IVA + ADP-L-glycero-beta-D-manno-heptose  (intracellular)
   Genes: MetaCyc_GJ8D_287_MONOMER

367. MNXR37953_i, EC 2.4.-.-
   2 H(+) + ADP-L-glycero-beta-D-manno-heptose + Kdo2-lipid A(6-) ⇌ ADP + heptosyl-Kdo2-lipid A  (intracellular)
   Genes: MetaCyc_GJ8D_287_MONOMER

368. MNXR37951_i, EC 2.-.-.-
   H(+) + ADP + (heptosyl)2-Kdo2-lipid A ⇌ ADP-L-glycero-beta-D-manno-heptose + heptosyl-Kdo2-lipid A  (intracellular)
   Genes: MetaCyc_GJ8D_1190_MONOMER

369. MNXR37961_i, EC 2.4.-.-
   H(+) + ADP + lipid A-core ⇌ ADP-L-glycero-beta-D-manno-heptose + galactosyl-(glucosyl)3-(heptosyl)3-Kdo2-lipid A-bisphosphate  (intracellular)

370. MNXR63881_i, EC 2.4.1.58
   H(+) + UDP + galactosyl-(glucosyl)3-(heptosyl)3-Kdo2-lipid A-bisphosphate ⇌ UDP-D-glucose(2-) + galactosyl-(glucosyl)2-(heptosyl)3-Kdo2-lipid A-bisphosphate  (intracellular)
   Genes: MetaCyc_GJ8D_1430_MONOMER

371. MNXR63880_i, EC 2.4.1.73
   H(+) + UDP + galactosyl-(glucosyl)2-(heptosyl)3-Kdo2-lipid A-bisphosphate ⇌ UDP-D-glucose(2-) + galactosyl-glucosyl-(heptosyl)3-Kdo2-lipid A-bisphosphate  (intracellular)

372. MNXR63879_i, EC 2.4.1.44
   H(+) + UDP + galactosyl-glucosyl-(heptosyl)3-Kdo2-lipid A-bisphosphate ⇌ UDP-alpha-D-galactose + glucosyl-(heptosyl)3-Kdo2-lipid A-bisphosphate  (intracellular)

373. MNXR37957_i, EC 2.7.1.-
   H(+) + ADP + glucosyl-(heptosyl)3-Kdo2-lipid A-bisphosphate ⇌ ATP + glucosyl-(heptosyl)3-Kdo2-lipid A-phosphate  (intracellular)

374. MNXR37956_i, EC 2.4.-.-
   H(+) + ADP + glucosyl-(heptosyl)3-Kdo2-lipid A-phosphate ⇌ ADP-L-glycero-beta-D-manno-heptose + glucosyl-(heptosyl)2-Kdo2-lipid A-phosphate  (intracellular)
   Genes: MetaCyc_GJ8D_287_MONOMER

375. MNXR37955_i, EC 2.7.1.-
   H(+) + ADP + glucosyl-(heptosyl)2-Kdo2-lipid A-phosphate ⇌ ATP + glucosyl-(heptosyl)2-Kdo2-lipid A  (intracellular)

376. MNXR63878_i, EC 2.4.1.-
   H(+) + UDP + glucosyl-(heptosyl)2-Kdo2-lipid A ⇌ UDP-D-glucose(2-) + (heptosyl)2-Kdo2-lipid A  (intracellular)

377. MNXR61586_i, EC 2.4.1.58
   UDP + D-glucosyllipopolysaccharide ⇌ a lipopolysaccharide + UDP-D-glucose(2-)  (intracellular)
   Genes: MetaCyc_GJ8D_1430_MONOMER

378. MNXR62042_i, EC 2.4.1.90
   H(+) + N-acetyllactosamine + UDP ⇌ N-acetyl-beta-D-glucosamine + UDP-alpha-D-galactose  (intracellular)
   Genes: MetaCyc_GJ8D_848_MONOMER

379. D-glycero-beta-D-manno-heptose-7-phosphate aldose-ketose-isomerase, EC 5.3.1.28
   sedoheptulose 7-phosphate(2-) ⇌ D-glycero-D-manno-heptose 7-phosphate  (intracellular)
   Genes: MetaCyc_GJ8D_873_MONOMER
   KEGG R09768

380. MNXR58824_i, EC 2.7.1.167
   H(+) + D-glycero-beta-D-manno-heptose 1,7-bisphosphate + ADP ⇌ D-glycero-D-manno-heptose 7-phosphate + ATP  (intracellular)
   Genes: MetaCyc_GJ8D_874_MONOMER

381. MNXR5047_i, EC 3.1.3.2
   H2O + thiamine(1+) monophosphate(2-) ⇌ thiamine(1+) + phosphate  (intracellular)
   Genes: MetaCyc_GJ8D_1291_MONOMER

382. MNXR24228_i, EC 3.5.1.28
   GlcNAc-1,6-anhMurNAc-L-Ala-γ-D-Glu-DAP-D-Ala + H2O ⇌ N-acetyl-β-D-glucosamine(anhydrous)-N-acetylmuramate + L-alanyl-gamma-D-glutamyl-meso-diaminopimelate-D-alanine  (intracellular)
   Genes: MetaCyc_GJ8D_796_MONOMER

383. MNXR62919_i, EC 3.1.3.27
   H2O + phosphatidylglycerophosphate (1-octadecenoyl(9Z), 2-palmitoyl) ⇌ phosphate + 1-18:1-2-16:0-phosphatidylglycerol  (intracellular)
   Genes: MetaCyc_GJ8D_760_MONOMER

384. MNXR61838_i, EC 5.99.1.3
   ATP + double-stranded DNA ⇌ a negatively supercoiled DNA + ADP + phosphate  (intracellular)
   Genes: MetaCyc_GJ8D_523_MONOMER or MetaCyc_GJ8D_725_MONOMER

385. MNXR20040_i, EC 5.99.1.2
   a negatively supercoiled DNA ⇌ a relaxed DNA  (intracellular)
   Genes: MetaCyc_GJ8D_125_MONOMER

386. MNXR20037_i, EC 5.3.3.14
   a cis-Δ3-decenoyl-[acp] ⇌ a trans-Δ2-decenoyl-[acp]  (intracellular)

387. MNXR24194_i, EC 5.99.1.-
   a DNA segment ⇌ a DNA segment in reverse orientation  (intracellular)
   Genes: MetaCyc_GJ8D_159_MONOMER

388. MNXR20373_i, EC 2.7.1.6
   H(+) + alpha-D-galactose 1-phosphate(2-) + ADP ⇌ ATP + alpha-D-galactose  (intracellular)

389. MNXR2316_i, EC 6.3.3.2
   (6R)-5,10-methenyltetrahydrofolate + ADP + phosphate ⇌ (6S)-5-formyltetrahydrofolate(2-) + ATP  (intracellular)

390. MNXR56429_i, EC 3.1.3.3
   H(+) + serine zwitterion + phosphate ⇌ H(+) + O-phosphonatooxyserine(2-) + H2O  (intracellular)
   Genes: MetaCyc_GJ8D_679_MONOMER

391. MNXR24217_i, EC 3.2.1.-
   a peptidoglycan polymer ⇌ a peptidoglycan polymer with GlcNAc end + a peptidoglycan polymer with 1,6-anhydromuropeptide end  (intracellular)
   Genes: MetaCyc_GJ8D_672_MONOMER

392. MNXR9565_i, EC 1.14.11.34
   H(+) + H2O + guanidine + (S)-1-pyrroline-5-carboxylate ⇌ H(+) + N(omega)-hydroxyarginine  (intracellular)

393. MNXR49556_i
   an epoxyqueuosine34 in tRNA ⇌ queuosine at position 34 of a tRNA  (intracellular)

394. MNXR22554_i, EC 3.5.3.1
   H(+) + urea + L-canaline ⇌ L-canavanine + H2O  (intracellular)
   Genes: MetaCyc_GJ8D_1557_MONOMER

395. RXN-14029
   a purine 2'-deoxyribonucleoside: + phosphate ⇌ purine nucleobase + 2-deoxy-alpha-D-ribose 1-phosphate(2-)  (intracellular)
   Genes: MetaCyc_GJ8D_1175_MONOMER or MetaCyc_GJ8D_1548_MONOMER

396. MNXR37677_i, EC 2.4.2.1
   purine ribonucleoside + arsenate(2-) ⇌ ribose-1-arsenate + purine nucleobase  (intracellular)
   Genes: MetaCyc_GJ8D_1175_MONOMER or MetaCyc_GJ8D_1548_MONOMER

397. MNXR37237_i, EC 2.4.2.1
   purine ribonucleoside + phosphate ⇌ alpha-D-ribose 1-phosphate(2-) + purine nucleobase  (intracellular)
   Genes: MetaCyc_GJ8D_1175_MONOMER or MetaCyc_GJ8D_1548_MONOMER

398. MNXR62124_i
   (S)-4,5-dihydroxypentane-2,3-dione ⇌ (2R,4S)-2-methyl-2,4-dihydroxydihydrofuran-3-one  (intracellular)

399. MNXR62125_i
   H2O + (2R,4S)-2-methyl-2,4-dihydroxydihydrofuran-3-one ⇌ (2R,4S)-2-methyltetrahydrofuran-2,3,3,4-tetrol  (intracellular)

400. MNXR20028_i, EC 4.2.99.18
   a 3'-terminal unsaturated sugar + a 5'-phosphopolynucleotide ⇌ a DNA containing abasic site  (intracellular)
   Genes: MetaCyc_GJ8D_605_MONOMER

401. MNXR63871_i
   ADP + single-stranded DNA + phosphate ⇌ a supercoiled duplex DNA + ATP  (intracellular)
   Genes: MetaCyc_GJ8D_927_MONOMER or MetaCyc_GJ8D_1401_MONOMER or MetaCyc_GJ8D_1541_MONOMER

402. MNXR20792_i
   (S)-4,5-dihydroxypentane-2,3-dione ⇌ (2S,4S)-2-methyl-2,4-dihydroxydihydrofuran-3-one  (intracellular)

403. MNXR20794_i
   H2O + (2S,4S)-2-methyl-2,4-dihydroxydihydrofuran-3-one ⇌ (2S,4S)-2-methyl-2,3,3,4-tetrahydroxytetrahydrofuran  (intracellular)

404. MNXR62226_i, EC 4.1.2.25
   glycolaldehyde + 2-amino-6-(hydroxymethyl)-7,8-dihydropteridin-4-ol ⇌ 7,8-dihydromonapterin  (intracellular)
   Genes: MetaCyc_GJ8D_1531_MONOMER

405. MNXR63002_i
   2-Hydroxy-2,4-pentadienoate ⇌ (3Z)-2-oxopent-3-enoate  (intracellular)

406. MNXR37313_i
   beta-D-glucose 1-phosphate(2-) ⇌ alpha-D-glucose 1-phosphate(2-)  (intracellular)

407. ATP:D-hexose 6-phosphotransferase, EC 2.7.1.1
   H(+) + D-hexose 6-phosphate + ADP ⇌ D-hexose + ATP  (intracellular)
   Genes: MetaCyc_GJ8D_1099_MONOMER
   KEGG R02848

408. MNXR62606_i, EC 3.1.1.29
   H2O + Asn-tRNA(Asn) ⇌ 2 H(+) + L-asparagine zwitterion + tRNA(Asn)  (intracellular)
   Genes: MetaCyc_GJ8D_1518_MONOMER

409. MNXR61873_i, EC 3.1.1.29
   H2O + N-substituted aminoacyl-tRNA ⇌ an N-substituted amino acid + polynucleotide  (intracellular)
   Genes: MetaCyc_GJ8D_1518_MONOMER

410. MNXR17109_i, EC 5.-.-.-
   GDP-4-dehydro-6-deoxy-alpha-D-mannose(2-) ⇌ GDP-4-dehydro-6-L-deoxygalactose  (intracellular)
   Genes: MetaCyc_GJ8D_45_MONOMER

411. MNXR48354_i, EC 5.4.99.12
   a tRNA pseudouridine38-40 ⇌ a tRNA uridine38-40  (intracellular)
   Genes: MetaCyc_GJ8D_941_MONOMER or MetaCyc_GJ8D_1088_MONOMER

412. MNXR9199_i, EC 5.4.99.22
   a pseudouridine2605 in 23S rRNA ⇌ a 23S rRNA uridine2605  (intracellular)
   Genes: MetaCyc_GJ8D_1480_MONOMER

413. MNXR49336_i, EC 5.2.1.8
   peptidylproline (ω = 180) ⇌ peptidylproline (ω = 0)  (intracellular)
   Genes: MetaCyc_GJ8D_179_MONOMER or MetaCyc_GJ8D_995_MONOMER or MetaCyc_GJ8D_1121_MONOMER or MetaCyc_GJ8D_1462_MONOMER

414. MNXR63873_i, EC 2.7.7.-
   single-stranded DNA ⇌ a short RNA Segment  (intracellular)
   Genes: MetaCyc_GJ8D_15_MONOMER

415. MNXR24324_i, EC 3.1.13.1
   AMP + RNase II substrate with no poly-A tail ⇌ RNase II poly-A substrate mRNA  (intracellular)
   Genes: MetaCyc_GJ8D_1420_MONOMER

416. MNXR21745_i, EC 5.4.99.24
   a 23S rRNA pseudouridine955/2504/2580 ⇌ a 23S rRNA uridine955/2504/2580  (intracellular)
   Genes: MetaCyc_GJ8D_974_MONOMER

417. BIOMASS_REACTION
   glycine + L-tyrosine zwitterion + L-aspartate(1-) + L-lysinium(1+) + L-threonine zwitterion + L-isoleucine zwitterion + L-leucine zwitterion + L-valine zwitterion + L-argininium(1+) + L-asparagine zwitterion + glutamate(1-) + L-glutamine zwitterion + L-proline + L-histidine zwitterion + L-alanine zwitterion + L-serine + L-cysteine zwitterion + L-methionine zwitterion + L-phenylalanine + L-tryptophan zwitterion + AMP + GMP(3-) + CMP + UMP(2-) + dAMP + dGMP(2-) + dCMP(2-) + dTMP + glycogen + ATP → ADP + phosphate + biomass  (biomass)

418. MNXR20651_i, EC 2.7.4.1
   ATP + long chain polyphosphate ⇌ long chain polyphosphate + ADP  (intracellular)
   Genes: MetaCyc_GJ8D_446_MONOMER

419. MNXR19827_i, EC 3.4.11.-, 3.4.11.2, 3.4.21.-
   polypeptide ⇌ 2 polypeptide  (intracellular)
   Genes: MetaCyc_GJ8D_438_MONOMER